One subsystem of Path2Models BMID000000140547, a genome-scale metabolic model of Prosthecochloris aestuarii (strain DSM 271 / SK 413): 2 reactions and 3 genes.
The model assigns no subsystems; reactions are grouped by the KEGG pathway of their KEGG reaction, so a group may be only a fragment of its pathway. Arrows are two-way because the pipeline did not curate directions.

1. 4-Nitrophenyl phosphate phosphohydrolase, EC 3.1.3.1, 3.1.3.2, 3.1.3.41
   H2O + 4-nitrophenyl phosphate ⇌ H(+) + 4-nitrophenolate + phosphate  (intracellular)
   Genes: Paes_2225 or Paes_1231
   KEGG R03024

2. Benzoyl phosphate phosphohydrolase, EC 3.6.1.7
   H2O + Benzoyl phosphate ⇌ 2 H(+) + benzoate + phosphate  (intracellular)
   Genes: Paes_0122
   KEGG R01421

Subsystem: Aminobenzoate degradation